Glycerophospholipid metabolism in Staphylococcus aureus A10102 (part 2 of 2)
Subsystem of AGORA2 Staphylococcus aureus A10102, a genome-scale metabolic model of Staphylococcus aureus A10102, version 2.01. It holds 157 reactions and 22 genes.

80. isopentadecanoyl-1-acylglycerol-3-phosphate O-acyltransferase (ACOAAGPATI15), EC 2.3.1.51
   1-isopentadecanoyl-sn-glycerol 3-phosphate (13-methyl-tetradecanoyl, iso-C15) + fa3coa,Iso-C15:0 CoA Isopentadecanoyl-CoA -> CoA + H+ + 1,2-diisopentadecanoyl-sn-glycerol 3-phosphate (13-methyl-tetradecanoyl, iso-C15)  (cytosol)
   Genes: SAQG_RS12315
   MetaNetX MNXR28674

81. isopentadecanoyl-phosphatidate cytidylyltransferase (DASYNI15), EC 2.7.7.41
   CTP + H+ + 1,2-diisopentadecanoyl-sn-glycerol 3-phosphate (13-methyl-tetradecanoyl, iso-C15) -> CDP-1,2-diisopentadecanoylglycerol (13-methyl-tetradecanoyl, iso-C15) + Diphosphate  (cytosol)
   Genes: SAQG_RS11260
   MetaNetX MNXR80504

82. isopentadecanoyl-CDPdiacylglycerolsn-glycerol-3-phosphate 3-phosphatidyltransferase (PGSAI15), EC 2.7.8.5
   CDP-1,2-diisopentadecanoylglycerol (13-methyl-tetradecanoyl, iso-C15) + Glycerol 3-phosphate -> CMP + H+ + Phosphatidylglycerophosphate (13-methyltetradecanoyl, iso-C15)  (cytosol)
   Genes: SAQG_RS11370
   MetaNetX MNXR28719

83. isohexadecanoyl-glycerol-3-phosphate O-acyltransferase (G3PATI16), EC 2.3.1.15
   Glycerol 3-phosphate + H+ + fa6coa,Iso-C16:0 CoA Isohexadecanoyl-CoA -> 1-isohexadecanoyl-sn-glycerol 3-phosphate (14-methyl-pentadecanoyl, iso-C16) + CoA  (cytosol)
   Genes: SAQG_RS11100 and SAQG_RS16595
   MetaNetX MNXR28667

84. isohexadecanoyl-1-acylglycerol-3-phosphate O-acyltransferase (ACOAAGPATI16), EC 2.3.1.51
   1-isohexadecanoyl-sn-glycerol 3-phosphate (14-methyl-pentadecanoyl, iso-C16) + fa6coa,Iso-C16:0 CoA Isohexadecanoyl-CoA -> CoA + H+ + 1,2-diisohexadecanoyl-sn-glycerol 3-phosphate (14-methyl-pentadecanoyl, iso-C16)  (cytosol)
   Genes: SAQG_RS12315
   MetaNetX MNXR28676

85. isohexadecanoyl-phosphatidate cytidylyltransferase (DASYNI16), EC 2.7.7.41
   CTP + H+ + 1,2-diisohexadecanoyl-sn-glycerol 3-phosphate (14-methyl-pentadecanoyl, iso-C16) -> CDP-1,2-diisohexadecanoylglycerol (14-methyl-pentadecanoyl, iso-C16) + Diphosphate  (cytosol)
   Genes: SAQG_RS11260
   MetaNetX MNXR80506

86. isohexadecanoyl-CDPdiacylglycerolsn-glycerol-3-phosphate 3-phosphatidyltransferase (PGSAI16), EC 2.7.8.5
   CDP-1,2-diisohexadecanoylglycerol (14-methyl-pentadecanoyl, iso-C16) + Glycerol 3-phosphate -> CMP + H+ + Phosphatidylglycerophosphate (14-methylpentadecanoyl, iso-C16)  (cytosol)
   Genes: SAQG_RS11370
   MetaNetX MNXR28721

87. isoheptadecanoyl-glycerol-3-phosphate O-acyltransferase (G3PATI17), EC 2.3.1.15
   Glycerol 3-phosphate + fa11coa, Iso-C17:0 CoA Isoheptadecanoyl-CoA -> 1-isoheptadecanoyl-sn-glycerol 3-phosphate (15-methyl-hexadecanoyl, iso-C17) + CoA  (cytosol)
   Genes: SAQG_RS16595 and SAQG_RS11100
   MetaNetX MNXR28662

88. isoheptadecanoyl-1-acylglycerol-3-phosphate O-acyltransferase (ACOAAGPATI17), EC 2.3.1.51
   1-isoheptadecanoyl-sn-glycerol 3-phosphate (15-methyl-hexadecanoyl, iso-C17) + fa11coa, Iso-C17:0 CoA Isoheptadecanoyl-CoA -> CoA + 1,2-diisoheptadecanoyl-sn-glycerol 3-phosphate (15-methyl-hexadecanoyl, iso-C17)  (cytosol)
   Genes: SAQG_RS12315
   MetaNetX MNXR28672

89. isoheptadecanoyl-phosphatidate cytidylyltransferase (DASYNI17), EC 2.7.7.41
   CTP + H+ + 1,2-diisoheptadecanoyl-sn-glycerol 3-phosphate (15-methyl-hexadecanoyl, iso-C17) -> CDP-1,2-diisoheptadecanoylglycerol (15-methyl-hexadecanoyl, iso-C17) + Diphosphate  (cytosol)
   Genes: SAQG_RS11260
   MetaNetX MNXR80501

90. isoheptadecanoyl-CDPdiacylglycerolsn-glycerol-3-phosphate 3-phosphatidyltransferase (PGSAI17), EC 2.7.8.5
   CDP-1,2-diisoheptadecanoylglycerol (15-methyl-hexadecanoyl, iso-C17) + Glycerol 3-phosphate -> CMP + H+ + Phosphatidylglycerophosphate (15-methyl-hexadecanoyl, iso-C17)  (cytosol)
   Genes: SAQG_RS11370
   MetaNetX MNXR28716

91. isoheptadecanoyl-Phosphatidylglycerophosphate phosphohydrolase (PGPPI17), EC 3.1.3.27
   H2O + Phosphatidylglycerophosphate (15-methyl-hexadecanoyl, iso-C17) -> Phosphatidylglycerol (15-methyl-hexadecanoyl, iso-C17) + phosphate  (cytosol)
   MetaNetX MNXR28722

92. isoheptadecanoyl-CDPdiacylglycerol-serine O-phosphatidyltransferase (PSSAI17), EC 2.7.8.8
   CDP-1,2-diisoheptadecanoylglycerol (15-methyl-hexadecanoyl, iso-C17) + L-serine -> CMP + H+ + Phosphatidylserine (15-methyl-hexadecanoyl, iso-C17)  (cytosol)
   MetaNetX MNXR28683

93. isoheptadecanoyl-phosphatidylserine decarboxylase (PSDI17), EC 4.1.1.65
   H+ + Phosphatidylserine (15-methyl-hexadecanoyl, iso-C17) -> CO2 + Phosphatidylethanolamine (15-methyl-hexadecanoyl, iso-C17)  (cytosol)
   MetaNetX MNXR28689

94. glycerol-3-phosphate cytidylyltransferase (G3PCT), EC 2.7.7.39
   CTP + Glycerol 3-phosphate + H+ -> CDPglycerol + Diphosphate  (cytosol)
   Genes: SAQG_RS06620
   MetaNetX MNXR99874

95. Glycerol-3-Phosphate Dehydrogenase (NAD) (G3PD1), EC 1.1.1.94
   Glycerol 3-phosphate + NAD+ <-> Dihydroxyacetone phosphate + H+ + NADH  (cytosol)
   Genes: SAQG_RS12960
   MetaNetX MNXR2438

96. Alkaline Phosphatase (ALKP), EC 3.1.3.1
   Dihydroxyacetone phosphate + H2O -> glycerone + phosphate  (cytosol)
   Genes: SAQG_RS09310
   MetaNetX MNXR662

97. glycerol-3-phosphate dehydrogenase (NADP) (G3PD2), EC 1.1.1.94
   Glycerol 3-phosphate + NADP+ -> Dihydroxyacetone phosphate + H+ + NADPH  (cytosol)
   Genes: SAQG_RS12960
   Rhea 11099; KEGG R00844; MetaNetX MNXR99877

98. glycerol-3-phosphate dehydrogenase (ubiquinone-8) (G3PD5), EC 1.1.99.5
   Glycerol 3-phosphate + Ubiquinone-8 -> Dihydroxyacetone phosphate + Ubiquinol-8  (cytosol)
   Genes: SAQG_RS11455
   MetaNetX MNXR69074

99. glycerol-3-phosphate dehydrogenase (menaquinone-8) (G3PD6), EC 1.1.99.5
   Glycerol 3-phosphate + Menaquinone 8 -> Dihydroxyacetone phosphate + Menaquinol 8  (cytosol)
   Genes: SAQG_RS11455
   MetaNetX MNXR26706

100. glycerol-3-phosphate dehydrogenase (demethylmenaquinone-8) (G3PD7), EC 1.1.99.5
   2-Demethylmenaquinone 8 + Glycerol 3-phosphate -> 2-Demethylmenaquinol 8 + Dihydroxyacetone phosphate  (cytosol)
   Genes: SAQG_RS11455
   MetaNetX MNXR69075

101. glycerol 3 phosphate dehydrogenase FAD irreversible (G3PD8i)
   FAD + Glycerol 3-phosphate -> Dihydroxyacetone phosphate + FADH2  (cytosol)
   Genes: SAQG_RS11455

102. Phosphatidylserine syntase (n-C18:0) (PSSA180), EC 2.7.8.8
   CDP-1,2-dioctadecanoylglycerol + L-serine -> CMP + H+ + phosphatidylserine (dioctadecanoyl, n-C18:0)  (cytosol)
   MetaNetX MNXR69817

103. Phosphatidylserine decarboxylase (n-C18:0) (PSD180), EC 4.1.1.65
   H+ + phosphatidylserine (dioctadecanoyl, n-C18:0) -> CO2 + phosphatidylethanolamine (dioctadecanoyl, n-C18:0)  (cytosol)
   MetaNetX MNXR69806

104. anteisopentadecanoyl-UDP-glucosyltransferase (monoglucosyl) (AIPDUDPMG)
   1,2-Dianteisopentadecanoyl-sn-glycerol + UDPglucose <-> H+ + Monoglucosyl-1,2 dianteisopentadecanoylglycerol + UDP  (cytosol)
   Genes: SAQG_RS09755
   MetaNetX MNXR80532

105. anteisopentadecanoyl-UDP-glucosyltransferase (diglucosyl) (AIPDUDPG)
   Monoglucosyl-1,2 dianteisopentadecanoylglycerol + UDPglucose <-> Diglucosyl-1,2 dianteisopentadecanoylglycerol + H+ + UDP  (cytosol)
   Genes: SAQG_RS09755
   MetaNetX MNXR80523

106. 6-carboxyhexanoate-CoA ligase (CHCOAL), EC 6.2.1.14
   ATP + CoA + Pimelate -> AMP + Pimeloyl-CoA + Diphosphate  (cytosol)
   MetaNetX MNXR1141

107. diacylglycerol kinase (n-C12:0) (DAGK120), EC 2.7.1.107
   1,2-Diacyl-sn-glycerol (didodecanoyl, n-C12:0) + ATP -> ADP + H+ + 1,2-didodecanoyl-sn-glycerol 3-phosphate  (cytosol)
   Genes: SAQG_RS13745
   MetaNetX MNXR94179

108. diacylglycerol kinase (n-C14:0) (DAGK140), EC 2.7.1.107
   1,2-Diacyl-sn-glycerol (ditetradecanoyl, n-C14:0) + ATP -> ADP + H+ + 1,2-ditetradecanoyl-sn-glycerol 3-phosphate  (cytosol)
   Genes: SAQG_RS13745
   MetaNetX MNXR94180

109. diacylglycerol kinase (n-C14:1) (DAGK141), EC 2.7.1.107
   1,2-Diacyl-sn-glycerol (ditetradec-7-enoyl, n-C14:1) + ATP -> ADP + H+ + 1,2-ditetradec-7-enoyl-sn-glycerol 3-phosphate  (cytosol)
   Genes: SAQG_RS13745
   MetaNetX MNXR94181

110. diacylglycerol kinase (n-C16:0) (DAGK160), EC 2.7.1.107
   1,2-Diacyl-sn-glycerol (dihexadecanoyl, n-C16:0) + ATP -> ADP + H+ + 1,2-dihexadecanoyl-sn-glycerol 3-phosphate  (cytosol)
   Genes: SAQG_RS13745
   MetaNetX MNXR82117

111. diacylglycerol kinase (n-C16:1) (DAGK161), EC 2.7.1.107
   1,2-Diacyl-sn-glycerol (dihexadec-9-enoyl, n-C16:1) + ATP -> ADP + H+ + 1,2-dihexadec-9-enoyl-sn-glycerol 3-phosphate  (cytosol)
   Genes: SAQG_RS13745
   MetaNetX MNXR94182

112. diacylglycerol kinase (n-C18:0) (DAGK180), EC 2.7.1.107
   1,2-Diacyl-sn-glycerol (dioctadecanoyl, n-C18:0) + ATP -> ADP + H+ + 1,2-dioctadecanoyl-sn-glycerol 3-phosphate  (cytosol)
   Genes: SAQG_RS13745
   MetaNetX MNXR94183

113. diacylglycerol kinase (n-C18:1) (DAGK181), EC 2.7.1.107
   1,2-Diacyl-sn-glycerol (dioctadec-11-enoyl, n-C18:1) + ATP -> ADP + H+ + 1,2-dioctadec-11-enoyl-sn-glycerol 3-phosphate  (cytosol)
   Genes: SAQG_RS13745
   MetaNetX MNXR94184

114. Glycerophosphodiester Phosphodiesterase (Glycerophosphocholine) (GPDDA1), EC 3.1.4.2, 3.1.4.46
   sn-Glycero-3-phosphocholine + H2O -> Choline + Glycerol 3-phosphate + H+  (cytosol)
   Genes: (SAQG_RS18570 or SAQG_RS15495) or (SAQG_RS12285 or SAQG_RS05995 or SAQG_RS09475)
   Rhea 16064; KEGG R01030; MetaNetX MNXR100410

115. anteisoheptadecanoyl-Diacylglycerol kinase (IAHDGK), EC 2.7.1.107
   1,2-Dianteisoheptadecanoyl-sn-glycerol + ATP -> ADP + H+ + 1,2-dianteisoheptadecanoyl-sn-glycerol 3-phosphate (14-methyl-hexadecanoyl, anteiso-C17)  (cytosol)
   Genes: SAQG_RS13745
   MetaNetX MNXR28711

116. anteisopentadecanoyl-Diacylglycerol kinase (IAPDGK), EC 2.7.1.107
   1,2-Dianteisopentadecanoyl-sn-glycerol + ATP -> ADP + H+ + 1,2-dianteisopentadecanoyl-sn-glycerol 3-phosphate (12-methyl-tetradecanoyl, anteiso-C15)  (cytosol)
   Genes: SAQG_RS13745
   MetaNetX MNXR28714

117. isoheptadecanoyl-Diacylglycerol kinase (IHDGK), EC 2.7.1.107
   1,2-Diisoheptadecanoyl-sn-glycerol + ATP -> ADP + H+ + 1,2-diisoheptadecanoyl-sn-glycerol 3-phosphate (15-methyl-hexadecanoyl, iso-C17)  (cytosol)
   Genes: SAQG_RS13745
   MetaNetX MNXR28710

118. isohexadecanoyl-Diacylglycerol kinase (IHXDGK), EC 2.7.1.107
   1,2-Diisohexadecanoyl-sn-glycerol + ATP -> ADP + H+ + 1,2-diisohexadecanoyl-sn-glycerol 3-phosphate (14-methyl-pentadecanoyl, iso-C16)  (cytosol)
   Genes: SAQG_RS13745
   MetaNetX MNXR28715

119. isopentadecanoyl-Diacylglycerol kinase (IPDGK), EC 2.7.1.107
   1,2-Diisopentadecanoyl-sn-glycerol + ATP -> ADP + H+ + 1,2-diisopentadecanoyl-sn-glycerol 3-phosphate (13-methyl-tetradecanoyl, iso-C15)  (cytosol)
   Genes: SAQG_RS13745
   MetaNetX MNXR28713

120. isotetradecanoyl-Diacylglycerol kinase (ITDGK), EC 2.7.1.107
   1,2-Diisotetradecanoyl-sn-glycerol + ATP -> ADP + H+ + 1,2-diisotetradecanoyl-sn-glycerol 3-phosphate (12-methyl-tridecanoyl, iso-C14)  (cytosol)
   Genes: SAQG_RS13745
   MetaNetX MNXR28712

121. Lysophospholipase L1 (2-acylglycerophosphoethanolamine, n-C12:0) (LPLIPAL1E120), EC 3.1.1.5
   1-Acyl-sn-glycero-3-phosphoethanolamine (n-C12:0) + H2O -> laurate + sn-Glycero-3-phosphoethanolamine + H+  (cytosol)
   Genes: SAQG_RS11460 or SAQG_RS12490
   MetaNetX MNXR94194

122. Glycerophosphodiester phosphodiesterase (Glycerophosphoethanolamine) (GPDDA2), EC 3.1.4.46
   sn-Glycero-3-phosphoethanolamine + H2O -> Ethanolamine + Glycerol 3-phosphate + H+  (cytosol)
   Genes: (SAQG_RS18570 or SAQG_RS15495) or (SAQG_RS12285 or SAQG_RS09475 or SAQG_RS05995)
   MetaNetX MNXR2803

123. Lysophospholipase L1 (2-acylglycerophosphoethanolamine, n-C14:0) (LPLIPAL1E140), EC 3.1.1.5
   1-Acyl-sn-glycero-3-phosphoethanolamine (n-C14:0) + H2O -> sn-Glycero-3-phosphoethanolamine + H+ + tetradecanoate (n-C14:0)  (cytosol)
   Genes: SAQG_RS11460 or SAQG_RS12490
   MetaNetX MNXR3277

124. Lysophospholipase L1 (2-acylglycerophosphoethanolamine, n-C14:1) (LPLIPAL1E141), EC 3.1.1.5
   1-Acyl-sn-glycero-3-phosphoethanolamine (n-C14:1) + H2O -> sn-Glycero-3-phosphoethanolamine + H+ + tetradecenoate (n-C14:1)  (cytosol)
   Genes: SAQG_RS12490 or SAQG_RS11460
   MetaNetX MNXR94195

125. Lysophospholipase L1 (2-acylglycerophosphoethanolamine, n-C16:0) (LPLIPAL1E160), EC 3.1.1.5
   1-Acyl-sn-glycero-3-phosphoethanolamine (n-C16:0) + H2O -> sn-Glycero-3-phosphoethanolamine + H+ + Hexadecanoate (n-C16:0)  (cytosol)
   Genes: SAQG_RS11460 or SAQG_RS12490
   MetaNetX MNXR3279

126. Lysophospholipase L1 (2-acylglycerophosphoethanolamine, n-C16:1) (LPLIPAL1E161), EC 3.1.1.5
   1-Acyl-sn-glycero-3-phosphoethanolamine (n-C16:1) + H2O -> sn-Glycero-3-phosphoethanolamine + H+ + Hexadecenoate (n-C16:1)  (cytosol)
   Genes: SAQG_RS11460 or SAQG_RS12490
   MetaNetX MNXR94196

127. Lysophospholipase L1 (2-acylglycerophosphoethanolamine, n-C18:0) (LPLIPAL1E180), EC 3.1.1.5
   1-Acyl-sn-glycero-3-phosphoethanolamine (n-C18:0) + H2O -> sn-Glycero-3-phosphoethanolamine + H+ + octadecanoate (n-C18:0)  (cytosol)
   Genes: SAQG_RS12490 or SAQG_RS11460
   MetaNetX MNXR80382

128. Lysophospholipase L1 (2-acylglycerophosphoethanolamine, n-C18:1) (LPLIPAL1E181), EC 3.1.1.5
   1-Acyl-sn-glycero-3-phosphoethanolamine (n-C18:1) + H2O -> sn-Glycero-3-phosphoethanolamine + H+ + octadecenoate (n-C18:1)  (cytosol)
   Genes: SAQG_RS12490 or SAQG_RS11460
   MetaNetX MNXR80383

129. Lysophospholipase L1 (2-acylglycerophosphoglycerol, n-C12:0) (LPLIPAL1G120), EC 3.1.1.5
   1-Acyl-sn-glycero-3-phosphoglycerol (n-C12:0) + H2O -> laurate + Glycerophosphoglycerol + H+  (cytosol)
   Genes: SAQG_RS11460 or SAQG_RS12490
   MetaNetX MNXR94197

130. Glycerophosphodiester phosphodiesterase (Glycerophosphoglycerol) (GPDDA4), EC 3.1.4.46
   Glycerophosphoglycerol + H2O -> Glycerol 3-phosphate + Glycerol + H+  (cytosol)
   Genes: (SAQG_RS18570 or SAQG_RS15495) or (SAQG_RS09475 or SAQG_RS05995 or SAQG_RS12285)
   MetaNetX MNXR69183

131. Lysophospholipase L1 (2-acylglycerophosphoglycerol, n-C14:0) (LPLIPAL1G140), EC 3.1.1.5
   1-Acyl-sn-glycero-3-phosphoglycerol (n-C14:0) + H2O -> Glycerophosphoglycerol + H+ + tetradecanoate (n-C14:0)  (cytosol)
   Genes: SAQG_RS12490 or SAQG_RS11460
   MetaNetX MNXR94198

132. Lysophospholipase L1 (2-acylglycerophosphoglycerol, n-C14:1) (LPLIPAL1G141), EC 3.1.1.5
   1-Acyl-sn-glycero-3-phosphoglycerol (n-C14:1) + H2O -> Glycerophosphoglycerol + H+ + tetradecenoate (n-C14:1)  (cytosol)
   Genes: SAQG_RS11460 or SAQG_RS12490
   MetaNetX MNXR94199

133. Lysophospholipase L1 (2-acylglycerophosphoglycerol, n-C16:0) (LPLIPAL1G160), EC 3.1.1.5
   1-Acyl-sn-glycero-3-phosphoglycerol (n-C16:0) + H2O -> Glycerophosphoglycerol + H+ + Hexadecanoate (n-C16:0)  (cytosol)
   Genes: SAQG_RS12490 or SAQG_RS11460
   MetaNetX MNXR94200

134. Lysophospholipase L1 (2-acylglycerophosphoglycerol, n-C16:1) (LPLIPAL1G161), EC 3.1.1.5
   1-Acyl-sn-glycero-3-phosphoglycerol (n-C16:1) + H2O -> Glycerophosphoglycerol + H+ + Hexadecenoate (n-C16:1)  (cytosol)
   Genes: SAQG_RS12490 or SAQG_RS11460
   MetaNetX MNXR94201

135. Lysophospholipase L1 (2-acylglycerophosphoglycerol, n-C18:0) (LPLIPAL1G180), EC 3.1.1.5
   1-Acyl-sn-glycero-3-phosphoglycerol (n-C18:0) + H2O -> Glycerophosphoglycerol + H+ + octadecanoate (n-C18:0)  (cytosol)
   Genes: SAQG_RS11460 or SAQG_RS12490
   MetaNetX MNXR94202

136. Lysophospholipase L1 (2-acylglycerophosphoglycerol, n-C18:1) (LPLIPAL1G181), EC 3.1.1.5
   1-Acyl-sn-glycero-3-phosphoglycerol (n-C18:1) + H2O -> Glycerophosphoglycerol + H+ + octadecenoate (n-C18:1)  (cytosol)
   Genes: SAQG_RS12490 or SAQG_RS11460
   MetaNetX MNXR69346

137. Lysophospholipase L2 (2-acylglycerophosphotidate, n-C12:0) (LPLIPAL2A120), EC 3.1.1.5
   2-dodecanoyl-sn-glycerol 3-phosphate + H2O -> laurate + Glycerol 3-phosphate + 2 H+  (cytosol)
   Genes: SAQG_RS12490 or SAQG_RS11460
   MetaNetX MNXR69347

138. Lysophospholipase L2 (2-acylglycerophosphotidate, n-C14:0) (LPLIPAL2A140), EC 3.1.1.5
   2-tetradecanoyl-sn-glycerol 3-phosphate + H2O -> Glycerol 3-phosphate + 2 H+ + tetradecanoate (n-C14:0)  (cytosol)
   Genes: SAQG_RS12490 or SAQG_RS11460
   MetaNetX MNXR69348

139. Lysophospholipase L2 (2-acylglycerophosphotidate, n-C14:1) (LPLIPAL2A141), EC 3.1.1.5
   2-tetradec-7-enoyl-sn-glycerol 3-phosphate + H2O -> Glycerol 3-phosphate + 2 H+ + tetradecenoate (n-C14:1)  (cytosol)
   Genes: SAQG_RS11460 or SAQG_RS12490
   MetaNetX MNXR69349

140. Lysophospholipase L2 (2-acylglycerophosphotidate, n-C16:0) (LPLIPAL2A160), EC 3.1.1.5
   2-hexadecanoyl-sn-glycerol 3-phosphate + H2O -> Glycerol 3-phosphate + 2 H+ + Hexadecanoate (n-C16:0)  (cytosol)
   Genes: SAQG_RS11460 or SAQG_RS12490
   MetaNetX MNXR83224

141. Lysophospholipase L2 (2-acylglycerophosphotidate, n-C16:1) (LPLIPAL2A161), EC 3.1.1.5
   2-hexadec-9-enoyl-sn-glycerol 3-phosphate + H2O -> Glycerol 3-phosphate + 2 H+ + Hexadecenoate (n-C16:1)  (cytosol)
   Genes: SAQG_RS12490 or SAQG_RS11460
   MetaNetX MNXR80385

142. Lysophospholipase L2 (2-acylglycerophosphotidate, n-C18:0) (LPLIPAL2A180), EC 3.1.1.5
   2-octadecanoyl-sn-glycerol 3-phosphate + H2O -> Glycerol 3-phosphate + 2 H+ + octadecanoate (n-C18:0)  (cytosol)
   Genes: SAQG_RS11460 or SAQG_RS12490
   MetaNetX MNXR83225

143. Lysophospholipase L2 (2-acylglycerophosphotidate, n-C18:1) (LPLIPAL2A181), EC 3.1.1.5
   2-octadec-11-enoyl-sn-glycerol 3-phosphate + H2O -> Glycerol 3-phosphate + 2 H+ + octadecenoate (n-C18:1)  (cytosol)
   Genes: SAQG_RS12490 or SAQG_RS11460
   MetaNetX MNXR69352

144. Lysophospholipase L2 (2-acylglycerophosphoethanolamine, n-C12:0) (LPLIPAL2E120), EC 3.1.1.5
   2-Acyl-sn-glycero-3-phosphoethanolamine (n-C12:0) + H2O -> laurate + sn-Glycero-3-phosphoethanolamine + H+  (cytosol)
   Genes: SAQG_RS12490 or SAQG_RS11460
   MetaNetX MNXR94217

145. Lysophospholipase L2 (2-acylglycerophosphoethanolamine, n-C14:0) (LPLIPAL2E140), EC 3.1.1.5
   2-Acyl-sn-glycero-3-phosphoethanolamine (n-C14:0) + H2O -> sn-Glycero-3-phosphoethanolamine + H+ + tetradecanoate (n-C14:0)  (cytosol)
   Genes: SAQG_RS12490 or SAQG_RS11460
   MetaNetX MNXR3312

146. Lysophospholipase L2 (2-acylglycerophosphoethanolamine, n-C14:1) (LPLIPAL2E141), EC 3.1.1.5
   2-Acyl-sn-glycero-3-phosphoethanolamine (n-C14:1) + H2O -> sn-Glycero-3-phosphoethanolamine + H+ + tetradecenoate (n-C14:1)  (cytosol)
   Genes: SAQG_RS11460 or SAQG_RS12490
   MetaNetX MNXR94218

147. Lysophospholipase L2 (2-acylglycerophosphoethanolamine, n-C16:0) (LPLIPAL2E160), EC 3.1.1.5
   2-Acyl-sn-glycero-3-phosphoethanolamine (n-C16:0) + H2O -> sn-Glycero-3-phosphoethanolamine + H+ + Hexadecanoate (n-C16:0)  (cytosol)
   Genes: SAQG_RS12490 or SAQG_RS11460
   MetaNetX MNXR69370

148. Lysophospholipase L2 (2-acylglycerophosphoethanolamine, n-C16:1) (LPLIPAL2E161), EC 3.1.1.5
   2-Acyl-sn-glycero-3-phosphoethanolamine (n-C16:1) + H2O -> sn-Glycero-3-phosphoethanolamine + H+ + Hexadecenoate (n-C16:1)  (cytosol)
   Genes: SAQG_RS12490 or SAQG_RS11460
   MetaNetX MNXR94219

149. Lysophospholipase L2 (2-acylglycerophosphoethanolamine, n-C18:0) (LPLIPAL2E180), EC 3.1.1.5
   2-Acyl-sn-glycero-3-phosphoethanolamine (n-C18:0) + H2O -> sn-Glycero-3-phosphoethanolamine + H+ + octadecanoate (n-C18:0)  (cytosol)
   Genes: SAQG_RS12490 or SAQG_RS11460
   MetaNetX MNXR69371

150. Lysophospholipase L2 (2-acylglycerophosphoethanolamine, n-C18:1) (LPLIPAL2E181), EC 3.1.1.5
   2-Acyl-sn-glycero-3-phosphoethanolamine (n-C18:1) + H2O -> sn-Glycero-3-phosphoethanolamine + H+ + octadecenoate (n-C18:1)  (cytosol)
   Genes: SAQG_RS11460 or SAQG_RS12490
   MetaNetX MNXR94220

151. Lysophospholipase L2 (2-acylglycerophosphoglycerol, n-C12:0) (LPLIPAL2G120), EC 3.1.1.5
   2-Acyl-sn-glycero-3-phosphoglycerol (n-C12:0) + H2O -> laurate + Glycerophosphoglycerol + H+  (cytosol)
   Genes: SAQG_RS12490 or SAQG_RS11460
   MetaNetX MNXR94221

152. Lysophospholipase L2 (2-acylglycerophosphoglycerol, n-C14:0) (LPLIPAL2G140), EC 3.1.1.5
   2-Acyl-sn-glycero-3-phosphoglycerol (n-C14:0) + H2O -> Glycerophosphoglycerol + H+ + tetradecanoate (n-C14:0)  (cytosol)
   Genes: SAQG_RS11460 or SAQG_RS12490
   MetaNetX MNXR94222

153. Lysophospholipase L2 (2-acylglycerophosphoglycerol, n-C14:1) (LPLIPAL2G141), EC 3.1.1.5
   2-Acyl-sn-glycero-3-phosphoglycerol (n-C14:1) + H2O -> Glycerophosphoglycerol + H+ + tetradecenoate (n-C14:1)  (cytosol)
   Genes: SAQG_RS12490 or SAQG_RS11460
   MetaNetX MNXR94223

154. Lysophospholipase L2 (2-acylglycerophosphoglycerol, n-C16:0) (LPLIPAL2G160), EC 3.1.1.5
   2-Acyl-sn-glycero-3-phosphoglycerol (n-C16:0) + H2O -> Glycerophosphoglycerol + H+ + Hexadecanoate (n-C16:0)  (cytosol)
   Genes: SAQG_RS12490 or SAQG_RS11460
   MetaNetX MNXR94224

155. Lysophospholipase L2 (2-acylglycerophosphoglycerol, n-C16:1) (LPLIPAL2G161), EC 3.1.1.5
   2-Acyl-sn-glycero-3-phosphoglycerol (n-C16:1) + H2O -> Glycerophosphoglycerol + H+ + Hexadecenoate (n-C16:1)  (cytosol)
   Genes: SAQG_RS11460 or SAQG_RS12490
   MetaNetX MNXR94225

156. Lysophospholipase L2 (2-acylglycerophosphoglycerol, n-C18:0) (LPLIPAL2G180), EC 3.1.1.5
   2-Acyl-sn-glycero-3-phosphoglycerol (n-C18:0) + H2O -> Glycerophosphoglycerol + H+ + octadecanoate (n-C18:0)  (cytosol)
   Genes: SAQG_RS12490 or SAQG_RS11460
   MetaNetX MNXR94226

157. Lysophospholipase L2 (2-acylglycerophosphoglycerol, n-C18:1) (LPLIPAL2G181), EC 3.1.1.5
   2-Acyl-sn-glycero-3-phosphoglycerol (n-C18:1) + H2O -> Glycerophosphoglycerol + H+ + octadecenoate (n-C18:1)  (cytosol)
   Genes: SAQG_RS11460 or SAQG_RS12490
   MetaNetX MNXR94227